AGORA2 Burkholderia cenocepacia AU 1054: Cholesterol metabolism
Organism: Burkholderia cenocepacia AU 1054
6 reactions and 11 genes.

- Dimethylallyl diphosphate + Isopentenyl diphosphate → Geranyl diphosphate + Diphosphate in the cytosol. Dimethylallyltranstransferase (EC 2.5.1.1), encoded by (BLS50_RS05865 [WP_011544516.1] or BCEN_RS00490) and BCEN_RS22280 and unknown gene and WP_011547806.1.
- Geranyl diphosphate + Isopentenyl diphosphate → Farnesyl diphosphate + Diphosphate in the cytosol. Geranyltranstransferase (EC 2.5.1.10), encoded by (BCEN_RS22280 and unknown gene and WP_011547806.1 and (BLS50_RS05865 [WP_011544516.1] or BCEN_RS00490)) or BCEN_RS22280.
- Farnesyl diphosphate + Isopentenyl diphosphate → 2-trans,6-trans,10-trans-geranylgeranyl diphosphate(3-) + Diphosphate in the cytosol. Farnesyltranstransferase (EC 2.5.1.29), encoded by (BLS50_RS05865 [WP_011544516.1] or BCEN_RS00490) or (BCEN_RS25595 or BCEN_RS30370).
- Farnesyl diphosphate + Isopentenyl diphosphate → Diphosphate + trans,trans,cis-Geranylgeranyl diphosphate in the cytosol. Farnesyltranstransferase (Trans, Trans, Cis-Geranylgeranyl Diphosphate-Generating) (EC 2.5.1.-), encoded by BCEN_RS29960.
- H+ + NADH + O2 + squalene → (S)-2,3-epoxysqualene + H2O + NAD+ in the cytosol. Squalene epoxidase (nad[c]), encoded by sodB [WP_011546040.1] or WP_011545956.1.
- lanosterol → (S)-2,3-epoxysqualene in the cytosol. (S)-2,3-epoxysqualene synthase (EC 5.4.99.7), encoded by WP_011548241.1 or BCEN_RS22795.

Genes: BLS50_RS05865, BCEN_RS00490, BCEN_RS22280, WP_011547806.1, BCEN_RS25595, BCEN_RS30370, BCEN_RS29960, sodB, WP_011545956.1, WP_011548241.1, BCEN_RS22795